A KEGG organism pathway
Organism: Mesorhizobium sp. M9A.F.Ca.ET.002.03.1.2 (Prokaryotes > Bacteria > Alphaproteobacteria > Mesorhizobium)
Projected from a reference pathway through KEGG orthologs, so not all of it need apply to this organism.

Reactions
* epsilon-Caprolactone => 6-Hydroxyhexanoic acid. epsilon-Caprolactone + H2O <=> 6-Hydroxyhexanoic acid (R03751, EC 3.1.1.17). Catalysed by gluconolactonase: EJ066_06625.
* 5-Carboxy-2-pentenoyl-CoA => (3S)-3-Hydroxyadipyl-CoA. 5-Carboxy-2-pentenoyl-CoA + H2O <=> (3S)-3-Hydroxyadipyl-CoA (R06942, EC 4.2.1.17). Catalysed by enoyl-CoA hydratase: EJ066_11135; 3-hydroxyacyl-CoA dehydrogenase / enoyl-CoA hydratase / 3-hydroxybutyryl-CoA epimerase: EJ066_11315.
* (3S)-3-Hydroxyadipyl-CoA => 3-Oxoadipyl-CoA. (3S)-3-Hydroxyadipyl-CoA + NAD+ <=> 3-Oxoadipyl-CoA + NADH + H+ (R06941, EC 1.1.1.35). Catalysed by 3-hydroxyacyl-CoA dehydrogenase / enoyl-CoA hydratase / 3-hydroxybutyryl-CoA epimerase: EJ066_11315.

Name of this pathway: Caprolactam degradation - Mesorhizobium sp. M9A.F.Ca.ET.002.03.1.2
KEGG pathway mesm00930
Class: Metabolism > Xenobiotics biodegradation and metabolism
